Citric acid cycle in Bacillus altitudinis 41KF2b
Subsystem of AGORA 1.03 Bacillus altitudinis 41KF2b, a genome-scale metabolic model of Bacillus altitudinis 41KF2b. It holds 20 reactions and 18 genes.

1. Aconitase, EC 4.2.1.3
   Citrate <-> Isocitrate  (cytosol)
   Genes: unknown genes and g.239788.CDS.679 and g.239788.CDS.679

2. aconitase (half-reaction B, Isocitrate hydro-lyase), EC 4.2.1.3
   cis-Aconitate + H2O <-> Isocitrate  (cytosol)
   Genes: g.239788.CDS.679 and g.239788.CDS.679

3. aconitase (half-reaction A, Citrate hydro-lyase), EC 4.2.1.3
   Citrate <-> cis-Aconitate + H2O  (cytosol)
   Genes: g.239788.CDS.679 and g.239788.CDS.679

4. Citrate Lyase, EC 4.1.3.6
   Citrate -> acetate + Oxaloacetate  (cytosol)
   Genes: g.239788.CDS.2919

5. Malate Dehydrogenase, EC 1.1.1.299, 1.1.1.37
   (S)-malate(2-) + NAD+ <-> H+ + NADH + Oxaloacetate  (cytosol)
   Genes: g.239788.CDS.1087 or g.239788.CDS.1087

6. ITP oxaloacetate carboxy lyase adding ITP phosphoenolpyruvate forming, irreversible
   ITP(3-) + Oxaloacetate -> CO2 + IDP(3-) + Phosphoenolpyruvate  (cytosol)
   Genes: g.239788.CDS.758

7. phosphoenolpyruvate carboxykinase
   ATP + Oxaloacetate <-> ADP + CO2 + Phosphoenolpyruvate  (cytosol)
   Genes: g.239788.CDS.987

8. Oxaloacetate synthase, reversible
   Citrate + CoA + H+ <-> Acetyl-CoA + H2O + Oxaloacetate  (cytosol)
   Genes: (g.239788.CDS.1876 or g.239788.CDS.2729) or g.239788.CDS.1830

9. succinate dehyrdogenase
   FADH2 + Ubiquinone-8 <-> FAD + Ubiquinol-8  (cytosol)
   Genes: (g.239788.CDS.1851 and g.239788.CDS.1815) or g.239788.CDS.1475

10. 3-Carboxy-1-hydroxypropyl-ThPP:lipoamide
   3-Carboxy-1-hydroxypropyl-ThPP + lipoamide <-> S-Succinyldihydrolipoamide + Thiamine diphosphate  (cytosol)
   Genes: g.239788.CDS.2760

11. 2-oxoglutarate dehydrogenase
   2-Oxoglutarate + H+ + Thiamine diphosphate -> 3-Carboxy-1-hydroxypropyl-ThPP + CO2  (cytosol)
   Genes: g.239788.CDS.2760

12. fumarate reductase
   Fumarate + Menaquinol 8 -> Menaquinone 8 + Succinate  (cytosol)
   Genes: g.239788.CDS.1851 or unknown genes and g.239788.CDS.1475 and unknown gene) or (g.239788.CDS.1815 and g.239788.CDS.1851)

13. succinate dehydrogenase, EC 1.3.5.1
   FAD + Succinate <-> FADH2 + Fumarate  (cytosol)
   Genes: g.239788.CDS.1851 and g.239788.CDS.1815 and g.239788.CDS.1475

14. fumarate reductase, EC 1.3.99.1
   2-Demethylmenaquinol 8 + Fumarate -> 2-Demethylmenaquinone 8 + Succinate  (cytosol)
   Genes: g.239788.CDS.1851 or unknown genes and g.239788.CDS.1475 and unknown genes or (g.239788.CDS.1815 and g.239788.CDS.1851)

15. succinate dehydrogenase (irreversible)
   Ubiquinone-8 + Succinate -> Fumarate + Ubiquinol-8  (cytosol)
   Genes: g.239788.CDS.1851 or (unknown gene and g.239788.CDS.1475 and unknown genes or (g.239788.CDS.1851 and g.239788.CDS.1815)

16. fumarate reductase
   Fumarate + Ubiquinol-8 -> Ubiquinone-8 + Succinate  (cytosol)

17. succinyl-CoA synthetase (ADP-forming), EC 6.2.1.5
   ATP + CoA + Succinate <-> ADP + phosphate + Succinyl-CoA  (cytosol)
   Genes: g.239788.CDS.735 and g.239788.CDS.856

18. succinyl-CoA:enzyme N6-(dihydrolipoyl)lysine S-succinyltransferase, irreversible
   dihydrolipoamide + Succinyl-CoA -> S-Succinyldihydrolipoamide + CoA  (cytosol)
   Genes: g.239788.CDS.2029

19. Fumarase, EC 4.2.1.2
   Fumarate + H2O <-> (S)-malate(2-)  (cytosol)
   Genes: g.239788.CDS.1190

20. malic enzyme (NAD), EC 1.1.1.38, 1.1.1.39
   (S)-malate(2-) + NAD+ -> CO2 + NADH + pyruvate  (cytosol)
   Genes: g.239788.CDS.1382 or g.239788.CDS.1505

Genes: g.239788.CDS.2760, g.239788.CDS.679, g.239788.CDS.2919, g.239788.CDS.1851, g.239788.CDS.1475, g.239788.CDS.1815, g.239788.CDS.1190, g.239788.CDS.1087, g.239788.CDS.1382, g.239788.CDS.1505, g.239788.CDS.758, g.239788.CDS.1876, g.239788.CDS.2729, g.239788.CDS.1830, g.239788.CDS.987, g.239788.CDS.735, g.239788.CDS.856, g.239788.CDS.2029